Glycine, serine and threonine metabolism in an organism or community that the file does not name
Subsystem of ST32115_grampos_2022gapclosed (jeremymchacon/comets_protocols), a genome-scale metabolic model of an organism or community that the file does not name. It holds 3 reactions and 6 genes.
The model file names no subsystems; reactions are grouped by the subsystem or pathway that their identifiers have in BiGG, VMH, KEGG or MetaCyc, so a group may be only a fragment of its pathway.

reaction | equation | compartment | EC | gene rule | PMID
BETALDHx: Betaine-aldehyde dehydrogenase | Betaine aldehyde + H2O + NAD+ => Glycine betaine + 2 H+ + NADH | cytosol | 1.2.1.8 | G_ST2845483467 or ST2845485942 or ST2845486286 | -
GCCa: Glycine-cleavage complex | Glycine + H+ + Lipoylprotein => CO2 + S Aminomethyldihydrolipoylprotein | cytosol | 1.4.4.2 | G_ST2845486174 or ST2845487342 | -
OBDHc: 2-Oxobutanoate dehydrogenase, cytosolic | 2-Oxobutanoate + CoA + NAD+ => CO2 + NADH + Propanoyl-CoA | cytosol | - | ST2845482718 | -